bin23.fa_assembly.RAST.mdl (vicru93/Community-scale-metabolic-modelling-in-AD): Amino sugar and nucleotide sugar metabolism
Organism: an organism or community that the file does not name
13 reactions and 29 genes.
The model file names no subsystems; reactions are grouped by the subsystem or pathway that their identifiers have in BiGG, VMH, KEGG or MetaCyc, so a group may be only a fragment of its pathway.

- H2O + N-Acetyl-D-glucosamine 6-phosphate <=> Acetate + D-Glucosamine phosphate in the cytosol. N-Acetyl-D-glucosamine-6-phosphate amidohydrolase (EC 3.5.1.25), encoded by bin23.fa_assembly.RAST.CDS.919_mRNA and bin23.fa_assembly.RAST.CDS.919.
- H2O + D-Glucosamine phosphate => NH3 + D-fructose-6-phosphate in the cytosol. D-glucosamine-6-phosphate aminohydrolase (ketol isomerizing) (EC 3.5.99.6), encoded by bin23.fa_assembly.RAST.CDS.2705_mRNA and bin23.fa_assembly.RAST.CDS.2705 and bin23.fa_assembly.RAST.CDS.1667 and bin23.fa_assembly.RAST.CDS.1667_mRNA.
- D-Glucosamine1-phosphate <=> D-Glucosamine phosphate in the cytosol. D-Glucosamine 1-phosphate 1,6-phosphomutase (EC 5.4.2.10), encoded by bin23.fa_assembly.RAST.CDS.296_mRNA and bin23.fa_assembly.RAST.CDS.296.
- NADP + UDP-MurNAc <=> NADPH + H+ + UDP-N-acetylglucosamine enolpyruvate in the cytosol. UDP-N-acetylmuramate:NADP+ oxidoreductase (EC 1.1.1.158, 1.3.1.98), encoded by (bin23.fa_assembly.RAST.CDS.423_mRNA and bin23.fa_assembly.RAST.CDS.423) or bin23.fa_assembly.RAST.CDS.423.
- H2O + Chitobiose => 2 N-Acetyl-D-glucosamine in the cytosol. chitobiose N-acetylglucosaminohydrolase (EC 3.2.1.52), encoded by bin23.fa_assembly.RAST.CDS.87 and bin23.fa_assembly.RAST.CDS.87_mRNA.
- N-Acetyl-D-glucosamine <=> N-Acetyl-D-mannosamine in the cytosol. N-acetyl-D-glucosamine 2-epimerase (EC 5.1.3.8, 2.7.1.59), encoded by bin23.fa_assembly.RAST.CDS.2622 and bin23.fa_assembly.RAST.CDS.1069 and bin23.fa_assembly.RAST.CDS.2622_mRNA and bin23.fa_assembly.RAST.CDS.1069_mRNA.
- H2O + Phosphoenolpyruvate + N-Acetyl-D-mannosamine => Phosphate + Neu5Ac in the cytosol. phosphoenolpyruvate:N-acetyl-D-mannosamine C-(1-carboxyvinyl)transferase (phosphate-hydrolysing, 2-carboxy-2-oxoethyl-forming) (EC 4.1.3.19, 2.5.1.56), encoded by bin23.fa_assembly.RAST.CDS.1289.
- CTP + Neu5Ac => PPi + H+ + CMP-N-acetylneuraminate in the cytosol. CTP:N-acetylneuraminate cytidylyltransferase (EC 2.7.7.43), encoded by bin23.fa_assembly.RAST.CDS.2067_mRNA and bin23.fa_assembly.RAST.CDS.2067.
- Acetyl-CoA + D-Glucosamine1-phosphate => CoA + H+ + N-Acetyl-D-glucosamine1-phosphate in the cytosol. Acetyl-CoA:D-glucosamine-1-phosphate N-acetyltransferase (EC 2.3.1.157), encoded by bin23.fa_assembly.RAST.CDS.2828 and bin23.fa_assembly.RAST.CDS.2828_mRNA.
- UTP + N-Acetyl-D-glucosamine1-phosphate => PPi + UDP-N-acetylglucosamine in the cytosol. UTP:N-acetyl-alpha-D-glucosamine-1-phosphate uridylyltransferase (EC 2.7.7.23), encoded by (bin23.fa_assembly.RAST.CDS.2828 and bin23.fa_assembly.RAST.CDS.2828_mRNA) or (bin23.fa_assembly.RAST.CDS.1965_mRNA and bin23.fa_assembly.RAST.CDS.1965).
- UDP-N-acetylglucosamine + Phosphoenolpyruvate => Phosphate + UDP-N-acetylglucosamine enolpyruvate in the cytosol. Phosphoenolpyruvate:UDP-N-acetyl-D-glucosamine 1-carboxyvinyl-transferase (EC 2.5.1.7), encoded by bin23.fa_assembly.RAST.CDS.2682 and bin23.fa_assembly.RAST.CDS.2682_mRNA and bin23.fa_assembly.RAST.CDS.2766 and bin23.fa_assembly.RAST.CDS.2766_mRNA and bin23.fa_assembly.RAST.CDS.2139 and bin23.fa_assembly.RAST.CDS.2139_mRNA.
- UDP-N-acetylglucosamine => UDP-N-acetyl-D-galactosamine in the cytosol. UDP-N-acetyl-D-glucosamine 4-epimerase (EC 5.1.3.2, 5.1.3.7), no gene assigned.
- UDP-N-acetylglucosamine => UDP-N-acetyl-D-mannosamine in the cytosol. UDP-N-acetyl-D-glucosamine 2-epimerase (EC 5.1.3.14), no gene assigned.

Genes: bin23.fa_assembly.RAST.CDS.2067_mRNA, bin23.fa_assembly.RAST.CDS.2067, bin23.fa_assembly.RAST.CDS.919_mRNA, bin23.fa_assembly.RAST.CDS.919, bin23.fa_assembly.RAST.CDS.1289, bin23.fa_assembly.RAST.CDS.2705_mRNA, bin23.fa_assembly.RAST.CDS.2705, bin23.fa_assembly.RAST.CDS.1667, bin23.fa_assembly.RAST.CDS.1667_mRNA, bin23.fa_assembly.RAST.CDS.423_mRNA, bin23.fa_assembly.RAST.CDS.423, bin23.fa_assembly.RAST.CDS.2682, bin23.fa_assembly.RAST.CDS.2682_mRNA, bin23.fa_assembly.RAST.CDS.2766, bin23.fa_assembly.RAST.CDS.2766_mRNA, bin23.fa_assembly.RAST.CDS.2139, bin23.fa_assembly.RAST.CDS.2139_mRNA, bin23.fa_assembly.RAST.CDS.87, bin23.fa_assembly.RAST.CDS.87_mRNA, bin23.fa_assembly.RAST.CDS.2828, bin23.fa_assembly.RAST.CDS.2828_mRNA, bin23.fa_assembly.RAST.CDS.2622, bin23.fa_assembly.RAST.CDS.1069, bin23.fa_assembly.RAST.CDS.2622_mRNA, bin23.fa_assembly.RAST.CDS.1069_mRNA, bin23.fa_assembly.RAST.CDS.296_mRNA, bin23.fa_assembly.RAST.CDS.296, bin23.fa_assembly.RAST.CDS.1965_mRNA, bin23.fa_assembly.RAST.CDS.1965